A KEGG organism pathway
Organism: Streptomyces sp. HU2014 (Prokaryotes > Bacteria > Actinomycetota > Streptomyces)
Derived from the reference map by orthology, which does not show that the pathway is active here.
Only part of this genome's gene assignments is listed here.

Reactions
* OPC8-CoA => trans-2-Enoyl-OPC8-CoA. OPC8-CoA + FAD <=> trans-2-Enoyl-OPC8-CoA + FADH2 (R07888, EC 1.3.3.6). Catalysed by acyl-CoA oxidase: M1P56_26970.
* 3-Oxo-OPC8-CoA => OPC6-CoA. OPC6-CoA + Acetyl-CoA <=> CoA + 3-Oxo-OPC8-CoA (R07891, EC 2.3.1.16). Catalysed by acetyl-CoA acyltransferase: M1P56_21090.
* OPC6-CoA => trans-2-Enoyl-OPC6-CoA. OPC6-CoA + FAD <=> trans-2-Enoyl-OPC6-CoA + FADH2 (R07892, EC 1.3.3.6). Catalysed by acyl-CoA oxidase: M1P56_26970.
* 3-Oxo-OPC6-CoA => OPC4-CoA. OPC4-CoA + Acetyl-CoA <=> CoA + 3-Oxo-OPC6-CoA (R07895, EC 2.3.1.16). Catalysed by acetyl-CoA acyltransferase: M1P56_21090.
* OPC4-CoA => trans-2-Enoyl-OPC4-CoA. OPC4-CoA + FAD <=> trans-2-Enoyl-OPC4-CoA + FADH2 (R07896, EC 1.3.3.6). Catalysed by acyl-CoA oxidase: M1P56_26970.
* 3-Oxo-OPC4-CoA => (+)-7-Isojasmonic acid CoA. (+)-7-Isojasmonic acid CoA + Acetyl-CoA <=> CoA + 3-Oxo-OPC4-CoA (R07899, EC 2.3.1.16). Catalysed by acetyl-CoA acyltransferase: M1P56_21090.

Name of this pathway: alpha-Linolenic acid metabolism - Streptomyces sp. HU2014
KEGG pathway sthu00592
Class: Metabolism > Lipid metabolism
